Cofactor and Prosthetic Group Biosynthesis in an organism or community that the file does not name
Subsystem of GCF_009876425.1 (pascalaldo/bigg_models_data), a genome-scale metabolic model of an organism or community that the file does not name. It holds 84 reactions and 79 genes.
The model file names no subsystems; reactions are grouped by the subsystem or pathway that their identifiers have in BiGG, VMH, KEGG or MetaCyc, so a group may be only a fragment of its pathway.

reaction | equation | compartment | EC | gene rule | PMID
4-amino-4-deoxychorismate synthase | Chorismate + L-Glutamine -> 4-amino-4-deoxychorismate + L-Glutamate | cytosol | 2.6.1.85 | CLOINNGCF_009876425_10565 | -
4-aminobenzoate synthase | 4-amino-4-deoxychorismate -> 4-Aminobenzoate + H+ + Pyruvate | cytosol | 4.1.3.38 | CLOINNGCF_009876425_22105 | -
1-deoxy-D-xylulose 5-phosphate synthase | Glyceraldehyde 3-phosphate + H+ + Pyruvate -> CO2 + 1-deoxy-D-xylulose 5-phosphate | cytosol | 2.2.1.7 | CLOINNGCF_009876425_05625 | -
1-deoxy-D-xylulose reductoisomerase | 1-deoxy-D-xylulose 5-phosphate + H+ + NADPH -> 2-C-methyl-D-erythritol 4-phosphate + NADP+ | cytosol | 1.1.1.267 | CLOINNGCF_009876425_05165 | -
2-C-methyl-D-erythritol 4-phosphate cytidylyltransferase | 2-C-methyl-D-erythritol 4-phosphate + CTP + H+ -> 4-(cytidine 5'-diphospho)-2-C-methyl-D-erythritol + Diphosphate | cytosol | 2.7.7.60 | CLOINNGCF_009876425_14350 | -
4-(cytidine 5'-diphospho)-2-C-methyl-D-erythritol kinase | 4-(cytidine 5'-diphospho)-2-C-methyl-D-erythritol + ATP -> 2-phospho-4-(cytidine 5'-diphospho)-2-C-methyl-D-erythritol + ADP + H+ | cytosol | 2.7.1.148 | CLOINNGCF_009876425_14470 | -
2-C-methyl-D-erythritol 2,4-cyclodiphosphate synthase | 2-phospho-4-(cytidine 5'-diphospho)-2-C-methyl-D-erythritol -> 2-C-methyl-D-erythritol 2,4-cyclodiphosphate + CMP | cytosol | 4.6.1.12 | CLOINNGCF_009876425_17850 | -
2C-methyl-D-erythritol 2,4 cyclodiphosphate dehydratase | 2-C-methyl-D-erythritol 2,4-cyclodiphosphate + NADH -> 1-hydroxy-2-methyl-2-(E)-butenyl 4-diphosphate + H2O + NAD+ | cytosol | - | CLOINNGCF_009876425_15470 | -
1-hydroxy-2-methyl-2-(E)-butenyl 4-diphosphate reductase (dmpp) | 1-hydroxy-2-methyl-2-(E)-butenyl 4-diphosphate + H+ + NADH -> Dimethylallyl diphosphate + H2O + NAD+ | cytosol | 1.17.1.2 | CLOINNGCF_009876425_05245 or CLOINNGCF_009876425_15450 | -
Dimethylallyltranstransferase | Dimethylallyl diphosphate + Isopentenyl diphosphate -> Geranyl diphosphate + Diphosphate | cytosol | 2.5.1.1 | CLOINNGCF_009876425_05620 | -
Geranyltranstransferase | Geranyl diphosphate + Isopentenyl diphosphate -> Farnesyl diphosphate + Diphosphate | cytosol | 2.5.1.10 | CLOINNGCF_009876425_05620 | -
Octaprenyl pyrophosphate synthase | Farnesyl diphosphate + 5 Isopentenyl diphosphate -> All-trans-Octaprenyl diphosphate + 5 Diphosphate | cytosol | 2.5.1.90 | - | -
Undecaprenyl diphosphate synthase | Farnesyl diphosphate + 8 Isopentenyl diphosphate + H+ -> 8 Diphosphate + Undecaprenyl diphosphate | cytosol | 2.5.1.31 | CLOINNGCF_009876425_05155 | -
Isopentenyl-diphosphate D-isomerase | Isopentenyl diphosphate <-> Dimethylallyl diphosphate | cytosol | 5.3.3.2 | CLOINNGCF_009876425_02640 | -
1-hydroxy-2-methyl-2-(E)-butenyl 4-diphosphate reductase (ipdp) | 1-hydroxy-2-methyl-2-(E)-butenyl 4-diphosphate + H+ + NADH -> H2O + Isopentenyl diphosphate + NAD+ | cytosol | 1.17.1.2 | CLOINNGCF_009876425_05245 or CLOINNGCF_009876425_15450 | -
Thiazole phosphate synthesis | ATP + L-Cysteine + 1-deoxy-D-xylulose 5-phosphate + L-Tyrosine -> 4-Hydroxy-benzyl alcohol + 4-Methyl-5-(2-phosphoethyl)-thiazole + L-Alanine + AMP + CO2 + H2O + H+ + Diphosphate | cytosol | - | CLOINNGCF_009876425_03165 or CLOINNGCF_009876425_04985 or CLOINNGCF_009876425_13750 or CLOINNGCF_009876425_13885 | -
Thiamine-phosphate diphosphorylase | 2-Methyl-4-amino-5-hydroxymethylpyrimidine diphosphate + 4-Methyl-5-(2-phosphoethyl)-thiazole + H+ -> Diphosphate + Thiamin monophosphate | cytosol | 2.5.1.3 | CLOINNGCF_009876425_02650 | -
Thiamine-phosphate kinase | ATP + Thiamin monophosphate -> ADP + Thiamine diphosphate | cytosol | 2.7.4.16 | - | -
Acidphosphatase | 2 H2O + Thiamine diphosphate -> H+ + 2 Phosphate + Thiamin | cytosol | 3.1.3.2 | CLOINNGCF_009876425_03560 | -
Dihydrofolate synthase | ATP + Dihydropteroate + L-Glutamate -> ADP + 7,8-Dihydrofolate + H+ + Phosphate | cytosol | 6.3.2.12, 6.3.2.17 | CLOINNGCF_009876425_00365 | -
Dihydrofolate reductase | 7,8-Dihydrofolate + H+ + NADPH <-> NADP+ + 5,6,7,8-Tetrahydrofolate | cytosol | 1.5.1.3 | CLOINNGCF_009876425_05350 or CLOINNGCF_009876425_09855 or CLOINNGCF_009876425_15765 | -
Glutamyl-tRNA synthetase | ATP + L-Glutamate + TRNA (Glu) -> AMP + L-Glutamyl-tRNA(Glu) + Diphosphate | cytosol | 6.1.1.17, 6.1.1.24 | CLOINNGCF_009876425_12530 | -
Glutamyl-tRNA reductase | L-Glutamyl-tRNA(Glu) + H+ + NADPH -> L-Glutamate 1-semialdehyde + NADP+ + TRNA (Glu) | cytosol | 1.2.1.70 | CLOINNGCF_009876425_04670 | -
Glutamate-1-semialdehyde aminotransferase | L-Glutamate 1-semialdehyde <-> 5-Amino-4-oxopentanoate | cytosol | 5.4.3.8 | CLOINNGCF_009876425_04690 | -
Porphobilinogen synthase | 2 5-Amino-4-oxopentanoate -> 2 H2O + H+ + Porphobilinogen | cytosol | 4.2.1.24 | CLOINNGCF_009876425_04685 | -
O-Phospho-4-hydroxy-L-threonine:2-oxoglutarate aminotransferase | L-Glutamate + 2-Oxo-3-hydroxy-4-phosphobutanoate <-> 2-Oxoglutarate + O-Phospho-4-hydroxy-L-threonine | cytosol | 2.6.1.52 | CLOINNGCF_009876425_12380 | -
4-Hydroxy-L-threonine synthase | H2O + O-Phospho-4-hydroxy-L-threonine -> 4-Hydroxy-L-threonine + Phosphate | cytosol | 4.2.3.1 | CLOINNGCF_009876425_11505 | -
4-Hydroxy-L-threonine kinase | 4-Hydroxy-L-threonine + ATP -> ADP + H+ + O-Phospho-4-hydroxy-L-threonine | cytosol | 2.7.1 | - | -
Pyridoxal 5-phosphate synthase | Glyceraldehyde 3-phosphate + L-Glutamine + D-Ribulose 5-phosphate <-> L-Glutamate + 3 H2O + H+ + Phosphate + Pyridoxal 5'-phosphate | cytosol | 4.3.3.6 | - | -
Pyridoxal 5-phosphate phosphatase | H2O + Pyridoxal 5'-phosphate -> Phosphate + Pyridoxal | cytosol | 3.1.3.74 | CLOINNGCF_009876425_11780 or CLOINNGCF_009876425_14295 or CLOINNGCF_009876425_15560 | -
S-adenosylmethione:2-demethylmenaquinone methyltransferase | 2-Demethylmenaquinone 8 + S-Adenosyl-L-methionine -> S-Adenosyl-L-homocysteine + H+ + Menaquinone 8 | cytosol | - | CLOINNGCF_009876425_16595 | -
L-aspartate oxidase | L-Aspartate + Fumarate -> H+ + Iminoaspartate + Succinate | cytosol | 1.5.99 | CLOINNGCF_009876425_17510 | -
Quinolinate synthase | Dihydroxyacetone phosphate + Iminoaspartate -> 2 H2O + Phosphate + Quinolinate | cytosol | 2.5.1.72 | CLOINNGCF_009876425_17505 | -
Nicotinate-nucleotide diphosphorylase (carboxylating) | 2 H+ + 5-Phospho-alpha-D-ribose 1-diphosphate + Quinolinate -> CO2 + Nicotinate D-ribonucleotide + Diphosphate | cytosol | 2.4.2.19 | CLOINNGCF_009876425_17515 | -
3,4-Dihydroxy-2-butanone-4-phosphate synthase | D-Ribulose 5-phosphate -> 3,4-dihydroxy-2-butanone 4-phosphate + Formate | cytosol | 4.1.99.12 | CLOINNGCF_009876425_08510 | -
Riboflavin synthase | 4-(1-D-Ribitylamino)-5-aminouracil + 3,4-dihydroxy-2-butanone 4-phosphate -> 6,7-Dimethyl-8-(1-D-ribityl)lumazine + 2 H2O + Phosphate | cytosol | 2.5.1.78, 2.5.1.9 | CLOINNGCF_009876425_08505 or CLOINNGCF_009876425_08515 | -
Riboflavin synthase | 2 6,7-Dimethyl-8-(1-D-ribityl)lumazine -> 4-(1-D-Ribitylamino)-5-aminouracil + Riboflavin C17H20N4O6 | cytosol | 2.5.1.9 | CLOINNGCF_009876425_08505 | -
Riboflavin kinase | ATP + Riboflavin C17H20N4O6 -> ADP + FMN C17H19N4O9P + H+ | cytosol | 2.7.1.26 | CLOINNGCF_009876425_05580 | -
FMN adenylyltransferase | ATP + FMN C17H19N4O9P + H+ -> FAD + Diphosphate | cytosol | 2.7.7.2 | CLOINNGCF_009876425_05580 | -
FMN reductase | FMN C17H19N4O9P + H+ + NADPH -> Reduced FMN + NADP+ | cytosol | 1.5.1.-, 1.5.1.38, 1.5.1.39 | CLOINNGCF_009876425_02980 or CLOINNGCF_009876425_11015 | -
2-dehydropantoate 2-reductase | 2-Dehydropantoate + H+ + NADPH -> NADP+ + (R)-Pantoate | cytosol | 1.1.1.169 | CLOINNGCF_009876425_16020 or CLOINNGCF_009876425_16630 | -
Pantothenate synthase | Beta-Alanine + ATP + (R)-Pantoate -> AMP + H+ + (R)-Pantothenate + Diphosphate | cytosol | 6.3.2.1 | - | -
Pantothenate kinase | ATP + (R)-Pantothenate -> D-4'-Phosphopantothenate + ADP + H+ | cytosol | 2.7.1.33 | CLOINNGCF_009876425_10625 or CLOINNGCF_009876425_12265 | -
Phosphopantothenate-cysteine ligase | D-4'-Phosphopantothenate + CTP + L-Cysteine -> N-((R)-4-Phosphopantothenoyl)-L-cysteine + CMP + H+ + Diphosphate | cytosol | 6.3.2.5 | CLOINNGCF_009876425_10630 | -
Phosphopantothenoylcysteine decarboxylase | N-((R)-4-Phosphopantothenoyl)-L-cysteine + H+ -> CO2 + Pantetheine 4'-phosphate | cytosol | 4.1.1.36 | CLOINNGCF_009876425_10630 | -
Pantetheine-phosphate adenylyltransferase | ATP + H+ + Pantetheine 4'-phosphate -> Dephospho-CoA + Diphosphate | cytosol | 2.7.7.3 | CLOINNGCF_009876425_16100 | -
Dephospho-CoA kinase | ATP + Dephospho-CoA -> ADP + CoA + H+ | cytosol | 2.7.1.24 | CLOINNGCF_009876425_15705 | -
Erythrose 4-phosphate dehydrogenase | D-Erythrose 4-phosphate + H2O + NAD+ <-> 4-Phospho-D-erythronate + 2 H+ + NADH | cytosol | 1.2.1.72 | - | -
Erythronate 4-phosphate (4per) dehydrogenase | 4-Phospho-D-erythronate + NAD+ <-> H+ + NADH + 2-Oxo-3-hydroxy-4-phosphobutanoate | cytosol | 1.1.1.290 | CLOINNGCF_009876425_08365 | -
GDP diphosphokinase | ATP + GDP -> AMP + H+ + Guanosine 3',5'-bis(diphosphate) | cytosol | 2.7.6.5 | CLOINNGCF_009876425_21910 | -
Guanosine-3',5'-bis(diphosphate) 3'-diphosphatase | H2O + Guanosine 3',5'-bis(diphosphate) -> GDP + Diphosphate | cytosol | 3.1.7.2 | CLOINNGCF_009876425_21910 | -
GTP cyclohydrolase I | GTP + H2O -> 2-Amino-4-hydroxy-6-(erythro-1,2,3-trihydroxypropyl)dihydropteridine triphosphate + Formate + H+ | cytosol | 3.5.4.16 | - | -
Dihydroneopterin triphosphate pyrophosphatase | 2-Amino-4-hydroxy-6-(erythro-1,2,3-trihydroxypropyl)dihydropteridine triphosphate + H2O -> Dihydroneopterin monophosphate + H+ + Diphosphate | cytosol | 3.6.1.67 | CLOINNGCF_009876425_00420 or CLOINNGCF_009876425_03975 | -
Dihydroneopterin monophosphate dephosphorylase | Dihydroneopterin monophosphate + H2O -> Dihydroneopterin + Phosphate | cytosol | 3.6.1.- | CLOINNGCF_009876425_00420 or CLOINNGCF_009876425_03975 | -
GTP cyclohydrolase II (25drapp) | GTP + 3 H2O -> 2,5-Diamino-6-(ribosylamino)-4-(3H)-pyrimidinone 5'-phosphate + Formate + 2 H+ + Diphosphate | cytosol | 3.5.4.25 | CLOINNGCF_009876425_08510 | -
Diaminohydroxyphosphoribosylaminopryrimidine deaminase (25drapp) | 2,5-Diamino-6-(ribosylamino)-4-(3H)-pyrimidinone 5'-phosphate + H2O + H+ -> 5-Amino-6-(5'-phosphoribosylamino)uracil + Ammonium | cytosol | 3.5.4.26 | CLOINNGCF_009876425_09145 | -
5-amino-6-(5-phosphoribosylamino)uracil reductase | 5-Amino-6-(5'-phosphoribosylamino)uracil + H+ + NADPH -> 5-Amino-6-(5'-phosphoribitylamino)uracil + NADP+ | cytosol | 1.1.1.193 | CLOINNGCF_009876425_08520 or CLOINNGCF_009876425_09145 | -
Pyrimidine phosphatase | 5-Amino-6-(5'-phosphoribitylamino)uracil + H2O -> 4-(1-D-Ribitylamino)-5-aminouracil + Phosphate | cytosol | 3.1.3.-, 3.1.3.104 | CLOINNGCF_009876425_11725 | -
GTP diphosphokinase | ATP + GTP -> AMP + Guanosine 3'-diphosphate 5'-triphosphate + H+ | cytosol | 2.7.6.5 | CLOINNGCF_009876425_05585 or CLOINNGCF_009876425_21910 | -
Guanosine-5'-triphosphate,3'-diphosphate diphosphatase | Guanosine 3'-diphosphate 5'-triphosphate + H2O -> H+ + Phosphate + Guanosine 3',5'-bis(diphosphate) | cytosol | 3.6.1.11, 3.6.1.40 | - | -
Hydroxyethylthiazole kinase | 4-Methyl-5-(2-hydroxyethyl)-thiazole + ATP -> 4-Methyl-5-(2-phosphoethyl)-thiazole + ADP + H+ | cytosol | 2.7.1.50 | CLOINNGCF_009876425_13185 or CLOINNGCF_009876425_13885 | -
Hydroxymethylpyrimidine kinase (ATP) | 4-Amino-5-hydroxymethyl-2-methylpyrimidine + ATP -> 4-Amino-2-methyl-5-phosphomethylpyrimidine + ADP + H+ | cytosol | 2.7.1.49 | CLOINNGCF_009876425_02655 | -
Phosphomethylpyrimidine kinase | 4-Amino-2-methyl-5-phosphomethylpyrimidine + ATP -> 2-Methyl-4-amino-5-hydroxymethylpyrimidine diphosphate + ADP | cytosol | 2.7.4.7 | CLOINNGCF_009876425_01235 or CLOINNGCF_009876425_02655 | -
2-Methyl-4-amino-5-hydroxymethylpyrimidine diphosphatase | 2-Methyl-4-amino-5-hydroxymethylpyrimidine diphosphate + H2O -> 4-Amino-2-methyl-5-phosphomethylpyrimidine + H+ + Phosphate | cytosol | - | CLOINNGCF_009876425_11730 or CLOINNGCF_009876425_14295 | -
Isochorismate synthase | Chorismate <-> Isochorismate | cytosol | 5.4.4.2 | - | -
Isochorismatase | H2O + Isochorismate -> 2,3-Dihydro-2,3-dihydroxybenzoate + Pyruvate | cytosol | 3.3.2.1 | CLOINNGCF_009876425_06665 or CLOINNGCF_009876425_07065 or CLOINNGCF_009876425_11640 | -
2,3-dihydro-2,3-dihydroxybenzoate dehydrogenase | 2,3-Dihydro-2,3-dihydroxybenzoate + NAD+ <-> 2,3-Dihydroxybenzoate + H+ + NADH | cytosol | 1.3.1.28 | CLOINNGCF_009876425_10715 | -
L threonine kinase | ATP + L-Threonine -> ADP + H+ + L-Threonine O-3-phosphate | cytosol | 2.7.1.177 | CLOINNGCF_009876425_07470 or CLOINNGCF_009876425_07595 | -
NAD diphosphatase | H2O + NAD+ -> AMP + 2 H+ + NMN | cytosol | 3.6.1.22, 3.6.1.9 | CLOINNGCF_009876425_00030 | -
Nicotinamide-nucleotide adenylyltransferase | ATP + H+ + NMN -> NAD+ + Diphosphate | cytosol | 2.7.7.1, 2.7.7.18 | CLOINNGCF_009876425_04830 | -
NAD kinase | ATP + NAD+ -> ADP + H+ + NADP+ | cytosol | 2.7.1.23 | CLOINNGCF_009876425_13775 | -
NAD synthase (nh3) | ATP + Deamino-NAD+ + Ammonium -> AMP + H+ + NAD+ + Diphosphate | cytosol | 6.3.1.5, 6.3.5.1 | CLOINNGCF_009876425_19680 | -
Naphthoate synthase | O-Succinylbenzoyl-CoA -> CoA + 1,4-Dihydroxy-2-naphthoate | cytosol | 4.1.3.36 | CLOINNGCF_009876425_21150 | -
Uroporphyrinogen-III synthase | Hydroxymethylbilane -> H2O + Uroporphyrinogen III | cytosol | 4.2.1.75 | CLOINNGCF_009876425_04680 | -
Uroporphyrinogen methyltransferase | 2 S-Adenosyl-L-methionine + Uroporphyrinogen III -> 2 S-Adenosyl-L-homocysteine + Dihydrosirohydrochlorin + H+ | cytosol | 2.1.1.107 | CLOINNGCF_009876425_04680 or CLOINNGCF_009876425_04695 | -
Sirohydrochlorin dehydrogenase (NAD) | Dihydrosirohydrochlorin + NAD+ -> H+ + NADH + Sirohydrochlorin | cytosol | 1.3.1.76 | CLOINNGCF_009876425_04695 | -
Sirohydrochlorin ferrochelatase | Fe2+ + Sirohydrochlorin -> 3 H+ + Siroheme | cytosol | 4.99.1.4 | CLOINNGCF_009876425_04695 | -
Uroporphyrinogen decarboxylase (uroporphyrinogen III) | 4 H+ + Uroporphyrinogen III -> 4 CO2 + Coproporphyrinogen III | cytosol | 4.1.1.37 | CLOINNGCF_009876425_00170 | -
Coproporphyrinogen oxidase (O2 required) | Coproporphyrinogen III + 2 H+ + O2 -> 2 CO2 + 2 H2O + Protoporphyrinogen IX | cytosol | 1.3.3.3 | CLOINNGCF_009876425_05230 | -
Protoporphyrinogen oxidase (aerobic) | 1.5 O2 + Protoporphyrinogen IX -> 3 H2O + Protoporphyrin | cytosol | 1.3.3.4 | CLOINNGCF_009876425_02280 or CLOINNGCF_009876425_12675 | -
Ferrochelatase | Fe2+ + Protoporphyrin -> 2 H+ + Protoheme | cytosol | 4.99.1.1 | - | -
Protoporphyrinogen oxidase (anaerobic) | 3 Fumarate + Protoporphyrinogen IX -> Protoporphyrin + 3 Succinate | cytosol | 1.3.3.4 | CLOINNGCF_009876425_12675 | -
Oxygen Independent coproporphyrinogen-III oxidase | 2 S-Adenosyl-L-methionine + Coproporphyrinogen III -> 2 CO2 + 2 5'-Deoxyadenosine + 2 L-Methionine + Protoporphyrinogen IX | cytosol | 1.3.98.3, 1.3.99.22 | CLOINNGCF_009876425_05230 | -
5'-deoxyadenosine nuclosidase | 5'-Deoxyadenosine + H2O -> 5'-deoxyribose + Adenine | cytosol | - | CLOINNGCF_009876425_04845 | -

Genes: CLOINNGCF_009876425_11730, CLOINNGCF_009876425_14295, CLOINNGCF_009876425_11505, CLOINNGCF_009876425_04845, CLOINNGCF_009876425_22105, CLOINNGCF_009876425_10565, CLOINNGCF_009876425_16595, CLOINNGCF_009876425_08520, CLOINNGCF_009876425_09145, CLOINNGCF_009876425_17510, CLOINNGCF_009876425_14470, CLOINNGCF_009876425_05230, CLOINNGCF_009876425_08510, CLOINNGCF_009876425_10715, CLOINNGCF_009876425_05350, CLOINNGCF_009876425_09855, CLOINNGCF_009876425_15765, CLOINNGCF_009876425_00365, CLOINNGCF_009876425_05620, CLOINNGCF_009876425_05245, CLOINNGCF_009876425_15450, CLOINNGCF_009876425_00420, CLOINNGCF_009876425_03975, CLOINNGCF_009876425_15705, CLOINNGCF_009876425_16020, CLOINNGCF_009876425_16630, CLOINNGCF_009876425_05165, CLOINNGCF_009876425_05625, CLOINNGCF_009876425_05580, CLOINNGCF_009876425_02980, CLOINNGCF_009876425_11015, CLOINNGCF_009876425_04690, CLOINNGCF_009876425_21910, CLOINNGCF_009876425_04670, CLOINNGCF_009876425_12530, CLOINNGCF_009876425_05585, CLOINNGCF_009876425_13185, CLOINNGCF_009876425_13885, CLOINNGCF_009876425_02655, CLOINNGCF_009876425_06665, CLOINNGCF_009876425_07065, CLOINNGCF_009876425_11640, CLOINNGCF_009876425_02640, CLOINNGCF_009876425_07470, CLOINNGCF_009876425_07595, CLOINNGCF_009876425_15470, CLOINNGCF_009876425_17850, CLOINNGCF_009876425_14350, CLOINNGCF_009876425_00030, CLOINNGCF_009876425_13775, CLOINNGCF_009876425_19680, CLOINNGCF_009876425_04830, CLOINNGCF_009876425_17515, CLOINNGCF_009876425_21150, CLOINNGCF_009876425_12380, CLOINNGCF_009876425_08365, CLOINNGCF_009876425_11725, CLOINNGCF_009876425_01235, CLOINNGCF_009876425_10625, CLOINNGCF_009876425_12265, CLOINNGCF_009876425_04685, CLOINNGCF_009876425_10630, CLOINNGCF_009876425_02280, CLOINNGCF_009876425_12675, CLOINNGCF_009876425_16100, CLOINNGCF_009876425_11780, CLOINNGCF_009876425_15560, CLOINNGCF_009876425_17505, CLOINNGCF_009876425_08505, CLOINNGCF_009876425_08515, CLOINNGCF_009876425_04695, CLOINNGCF_009876425_03560, CLOINNGCF_009876425_03165, CLOINNGCF_009876425_04985, CLOINNGCF_009876425_13750, CLOINNGCF_009876425_02650, CLOINNGCF_009876425_05155, CLOINNGCF_009876425_04680, CLOINNGCF_009876425_00170